AGORA 1.03 Weissella cibaria KACC 11862: Vitamin B2 metabolism
Organism: Weissella cibaria KACC 11862
13 reactions and 13 genes.

1. 3,4-Dihydroxy-2-butanone-4-phosphate synthase (DB4PS), EC 4.1.99.12
   D-ribulose 5-phosphate(2-) => 3,4-dihydroxy-2-butanone 4-phosphate + Formate + proton  (cytosol)
   Genes: 911104.3.peg.636

2. riboflavin synthase (RBFSa), EC 2.5.1.78, 2.5.1.9
   4-(1-D-Ribitylamino)-5-aminouracil + 3,4-dihydroxy-2-butanone 4-phosphate => 6,7-Dimethyl-8-(1-D-ribityl)lumazine + 2 Water + hydrogenphosphate  (cytosol)
   Genes: 911104.3.peg.635

3. riboflavin synthase (RBFSb), EC 2.5.1.9
   2 6,7-Dimethyl-8-(1-D-ribityl)lumazine => 4-(1-D-Ribitylamino)-5-aminouracil + Riboflavin  (cytosol)
   Genes: 911104.3.peg.637

4. flavin reductase (NAD) (FLVRx), EC 1.5.1.36, 1.5.1.41
   proton + Nicotinamide adenine dinucleotide - reduced + Riboflavin => Nicotinamide adenine dinucleotide + Reduced riboflavin  (cytosol)
   Genes: g.28337.CDS.1122

5. Riboflavin Kinase (RBFK), EC 2.7.1.26
   ATP + Riboflavin => ADP + FMN + proton  (cytosol)
   Genes: 911104.3.peg.1530

6. FMN Adenylyltransferase (FMNAT), EC 2.7.7.2
   ATP + FMN + proton => Flavin adenine dinucleotide oxidized + Diphosphate  (cytosol)
   Genes: 911104.3.peg.1530

7. Ferroxidase (FERO), EC 1.16.3.1
   4 Fe2+ + 4 proton + O2 => 4 Fe3+ + 2 Water  (cytosol)
   Genes: g.28337.CDS.1722

8. GTP cyclohydrolase II (GTPCII)
   GTP + 3 Water => 2,5-Diamino-6-hydroxy-4-(5-phosphoribosylamino)-pyrimidine + Formate + 2 proton + Diphosphate  (cytosol)
   Genes: g.28337.CDS.761

9. diaminohydroxyphosphoribosylaminopyrimidine deaminase (DHPPDA)
   2,5-Diamino-6-hydroxy-4-(5-phosphoribosylamino)-pyrimidine + Water + proton => 5-Amino-6-(5-phosphoribosylamino)uracil + Ammonium  (cytosol)
   Genes: (g.28337.CDS.550 or g.28337.CDS.926) and (g.28337.CDS.926 or g.28337.CDS.550)

10. 5-amino-6-(5-phosphoribosylamino)uracil reductase (APRAUR), EC 1.1.1.193
   5-Amino-6-(5-phosphoribosylamino)uracil + proton + Nicotinamide adenine dinucleotide phosphate - reduced => 5-Amino-6-(5-phosphoribitylamino)uracil + Nicotinamide adenine dinucleotide phosphate  (cytosol)
   Genes: 911104.3.peg.638 or 911104.3.peg.639

11. GTP cyclohydrolase II (25drapp) (GTPCII2), EC 3.5.4.25
   GTP + 3 Water => 2,5-Diamino-6-(ribosylamino)-4-(3H)-pyrimidinone 5-phosphate + Formate + 2 proton + Diphosphate  (cytosol)
   Genes: 911104.3.peg.636

12. diaminohydroxyphosphoribosylaminopryrimidine deaminase (25drapp) (DHPPDA2), EC 3.5.4.26
   2,5-Diamino-6-(ribosylamino)-4-(3H)-pyrimidinone 5-phosphate + Water + proton => 5-Amino-6-(5-phosphoribosylamino)uracil + Ammonium  (cytosol)
   Genes: 911104.3.peg.638 or 911104.3.peg.639

13. GTP diphosphokinase (GTPDPK), EC 2.7.6.5
   ATP + GTP => AMP + Guanosine 3-diphosphate 5-triphosphate + proton  (cytosol)
   Genes: g.28337.CDS.661 or g.28337.CDS.1476

Genes: 911104.3.peg.638, 911104.3.peg.639, 911104.3.peg.636, g.28337.CDS.550, g.28337.CDS.926, g.28337.CDS.1722, g.28337.CDS.1122, 911104.3.peg.1530, g.28337.CDS.761, g.28337.CDS.661, g.28337.CDS.1476, 911104.3.peg.635, 911104.3.peg.637